One subsystem of Phaeodactylum tricornutum CCAP 1055_GCF_000150955.2.seed (wupeng1998/PEAR), a genome-scale metabolic model of Phaeodactylum tricornutum: 4 reactions and 4 genes.
The model file names no subsystems; reactions are grouped by the subsystem or pathway that their identifiers have in BiGG, VMH, KEGG or MetaCyc, so a group may be only a fragment of its pathway.

- O2 + Homogentisate => H+ + 4-Maleylacetoacetate in the cytosol. Homogentisate:oxygen 1,2-oxidoreductase (decyclizing) (EC 1.13.11.5), encoded by XP_002183642.1.
- H2O + O2 + Tyramine => NH3 + H2O2 + 4-Hydroxyphenylacetaldehyde in the cytosol. Tyramine:oxygen oxidoreductase(deaminating)(flavin-containing) (EC 1.4.3.21, 1.4.3.4, 1.4.3.6), encoded by XP_002180619.1.
- H+ + Fumarate + Acetoacetate <=> H2O + Fumarylacetoacetate in the cytosol. 4-fumarylacetoacetate fumarylhydrolase (EC 3.7.1.2), encoded by XP_002184176.1 or XP_002185142.1.
- Pyruvate + L-Tyrosine => L-Alanine + p-hydroxyphenylpyruvate in the cytosol. L-tyrosine:pyruvate aminotransferase (EC 2.6.1.58), no gene assigned.

Subsystem: Tyrosine metabolism